Degradation of aromatic compounds - Methanoregula boonei
KEGG pathway mbn01220
Organism: Methanoregula boonei (Prokaryotes > Archaea > Methanobacteriota > Methanoregula)
The steps and any description are KEGG's general ones. This genome's genes are matched to them by orthology.
Class: Pathway map

[Reactions]
- 2-Hydroxymuconate <=> gamma-Oxalocrotonate (R03966, EC 5.3.2.6). Catalysed by 4-oxalocrotonate tautomerase: Mboo_1082, Mboo_1139.
- 2-Hydroxy-5-methyl-cis,cis-muconate <=> 2-Oxo-5-methyl-cis-muconate (R05389, EC 5.3.2.6). Catalysed by 4-oxalocrotonate tautomerase: Mboo_1082, Mboo_1139.
- 2-Carboxy-2,5-dihydro-5-oxofuran-2-acetate => 2-Oxo-2,3-dihydrofuran-5-acetate. 2-Carboxy-2,5-dihydro-5-oxofuran-2-acetate <=> 2-Oxo-2,3-dihydrofuran-5-acetate + CO2 (R03470, EC 4.1.1.44). Catalysed by 4-carboxymuconolactone decarboxylase: Mboo_0016, Mboo_0078.
- Phenol => 4-Hydroxybenzoate. 4-Hydroxybenzoate <=> Phenol + CO2 (R01238, EC 4.1.1.61). Catalysed by flavin prenyltransferase: Mboo_0121.
- epsilon-Caprolactone => 6-Hydroxyhexanoic acid. epsilon-Caprolactone + H2O <=> 6-Hydroxyhexanoic acid (R03751, EC 3.1.1.83). Catalysed by epsilon-lactone hydrolase: Mboo_0641.
- (4R,7R)-4-Isopropenyl-7-methyl-2-oxo-oxepanone => (3R)-6-Hydroxy-3-isopropenyl-heptanoate. (4R,7R)-4-Isopropenyl-7-methyl-2-oxo-oxepanone + H2O <=> (3R)-6-Hydroxy-3-isopropenyl-heptanoate (R06390, EC 3.1.1.83). Catalysed by epsilon-lactone hydrolase: Mboo_0641.
